O-glycan metabolism in Homo sapiens
Subsystem of blankName (QuantitativeBiology/ai-hackathon-humangem), a genome-scale metabolic model of Homo sapiens. It holds 19 reactions and 31 genes.

reaction | equation | compartment | EC | gene rule | PMID
MAR07197 | [protein] + serine → [protein]-L-serine + H2O | cytosol | - | - | -
MAR07436 | [protein]-L-serine + UDP-N-acetyl-D-galactosamine → H+ + Tn-antigen + UDP | Golgi apparatus | 2.4.1.41 | GALNT16 or GALNT7 or GALNT18 or GALNT3 or GALNT12 or GALNT8 or GALNT15 or GALNT5 or GALNT6 or GALNT1 or GALNT2 or GALNT13 or GALNT14 or GALNT10 or GALNTL6 or GALNT11 or GALNT9 or GALNT17 or GALNT4 | -
MAR07174 | Tn-antigen + UDP-N-acetylglucosamine → core 3 + H+ + UDP | Golgi apparatus | 2.4.1.147 | B3GNT6 | -
MAR07175 | core 3 + UDP-N-acetylglucosamine → core 4 + H+ + UDP | Golgi apparatus | 2.4.1.148 | GCNT3 or B3GNT6 | -
MAR07180 | Tn-antigen + UDP-N-acetylglucosamine → G00031 + H+ + UDP | Golgi apparatus | 2.4.1.102 | GCNT3 or GCNT4 or GCNT1 | -
MAR07181 | G00031 + UDP-galactose → G00032 + H+ + UDP | Golgi apparatus | 2.4.1.- | B4GALT5 | -
MAR07183 | CMP-N-acetylneuraminate + Tn-antigen → CMP + H+ + sialyl-Tn antigen | Golgi apparatus | 2.4.99.3 | ST6GALNAC1 | -
MAR07438 | Tn-antigen + UDP-galactose → H+ + T-antigen + UDP | Golgi apparatus | 2.4.1.122 | C1GALT1 or C1GALT1C1 | -
MAR07171 | CMP-N-acetylneuraminate + T-antigen → CMP + H+ + sialyl-T antigen | Golgi apparatus | 2.4.99.4 | ST3GAL1 or ST3GAL4 or ST3GAL2 | -
MAR07172 | CMP-N-acetylneuraminate + sialyl-T antigen → CMP + disialyl-T antigen + H+ | Golgi apparatus | 2.4.99.3 | ST6GALNAC1 | -
MAR07440 | T-antigen + UDP-N-acetylglucosamine → core 2 + H+ + UDP | Golgi apparatus | 2.4.1.102 | GCNT3 or GCNT4 or GCNT1 | -
MAR08255 | core 2 + UDP-N-acetylglucosamine → glcnac-alpha-1,4-core 2 + H+ + UDP | Golgi apparatus | 2.4.1.- | A4GNT | -
MAR08254 | T-antigen + UDP-N-acetylglucosamine → glcnac-alpha-1,4-core 1 + H+ + UDP | Golgi apparatus | 2.4.1.- | A4GNT | -
MAR08256 | Tn-antigen + UDP-N-acetyl-D-galactosamine → core 5 + H+ + UDP | Golgi apparatus | - | - | -
MAR08257 | Tn-antigen + UDP-N-acetylglucosamine → core 6 + H+ + UDP | Golgi apparatus | - | GCNT1 | -
MAR08258 | core 6 + UDP-galactose → F1alpha + H+ + UDP | Golgi apparatus | - | - | -
MAR08260 | Tn-antigen + UDP-N-acetyl-D-galactosamine → core 7 + H+ + UDP | Golgi apparatus | - | - | -
MAR08261 | Tn-antigen + UDP-galactose → core 8 + H+ + UDP | Golgi apparatus | - | - | -
Galnac Transferase, Golgi Apparatus | UDP-N-acetyl-D-galactosamine + Protein-Linked Serine Or Threonine Residue (O-Glycosylation Site) → H+ + Tn-antigen + UDP | Golgi apparatus | 2.4.1.41 | GALNT7 or GALNT3 or GALNT12 or GALNT8 or GALNT15 or GALNT5 or GALNT6 or GALNT1 or GALNT2 or GALNT13 or GALNT14 or GALNT10 or GALNT11 or GALNT9 or GALNT4 | 10767557, 12417297, 12507512, 12634319, 15147861, 9765313

Genes: ST3GAL1, ST3GAL4, ST3GAL2, ST6GALNAC1, B3GNT6, GCNT3, GCNT4, GCNT1, B4GALT5, GALNT16, GALNT7, GALNT18, GALNT3, GALNT12, GALNT8, GALNT15, GALNT5, GALNT6, GALNT1, GALNT2, GALNT13, GALNT14, GALNT10, GALNTL6, GALNT11, GALNT9, GALNT17, GALNT4, C1GALT1, C1GALT1C1, A4GNT